# Cardiolipin Biosynthesis CL(16:0/20:2(11Z,14Z)/22:5(7Z,10Z,13Z,16Z,19Z)/18:0) (SMP0207158)

Organism: Homo sapiens
Category: Metabolite Pathway / Metabolic

## Description
Cardiolipin (CL) is an important component of the inner mitochondrial membrane where it constitutes about 20% of the total lipid composition. It is essential for the optimal function of numerous enzymes that are involved in mitochondrial energy metabolism (Wikipedia). Cardiolipin biosynthesis occurs mainly in the mitochondria, but there also exists an alternative synthesis route for CDP-diacylglycerol that takes place in the endoplasmic reticulum. This second route may supplement this pathway. All membrane-localized enzymes are coloured dark green in the image. First, dihydroxyacetone phosphate (or glycerone phosphate) from glycolysis is used by the cytosolic enzyme glycerol-3-phosphate dehydrogenase [NAD(+)] to synthesize sn-glycerol 3-phosphate. Second, the mitochondrial outer membrane enzyme glycerol-3-phosphate acyltransferase esterifies an acyl-group to the sn-1 position of sn-glycerol 3-phosphate to form 1-acyl-sn-glycerol 3-phosphate (lysophosphatidic acid or LPA). Third, the enzyme 1-acyl-sn-glycerol-3-phosphate acyltransferase converts LPA into phosphatidic acid (PA or 1,2-diacyl-sn-glycerol 3-phosphate) by esterifying an acyl-group to the sn-2 position of the glycerol backbone. PA is then transferred to the inner mitochondrial membrane to continue cardiolipin synthesis. Fourth, magnesium-dependent phosphatidate cytidylyltransferase catalyzes the conversion of PA into CDP-diacylglycerol. Fifth, CDP-diacylglycerol--glycerol-3-phosphate 3-phosphatidyltransferase synthesizes phosphatidylglycerophosphate (PGP). Sixth, phosphatidylglycerophosphatase and protein-tyrosine phosphatase dephosphorylates PGP to form phosphatidylglycerol (PG). Last, cardiolipin synthase catalyzes the synthesis of cardiolipin by transferring a phosphatidyl group from a second CDP-diacylglycerol to PG. It requires a divalent metal cation cofactor.

## Reactions among these elements
1. Dihydroxyacetone phosphate + NADH => Glycerol 3-phosphate + NAD; catalysed by Glycerol-3-phosphate dehydrogenase [NAD(+)], cytoplasmic (GPD1)
2. LysoPA(16:0/0:0) + Eicosadienoyl-CoA => Coenzyme A + PA(16:0/20:2(11Z,14Z)); catalysed by 1-Acyl-sn-glycerol-3-phosphate acyltransferase epsilon

## Proteins
Glycerol-3-phosphate dehydrogenase [NAD(+)], cytoplasmic (GPD1, P21695); 1-Acyl-sn-glycerol-3-phosphate acyltransferase epsilon (AGPAT5, Q9NUQ2); Phosphatidate cytidylyltransferase 2 (CDS2, O95674); CDP-diacylglycerol--glycerol-3-phosphate 3-phosphatidyltransferase, mitochondrial (PGS1, Q32NB8); Phosphatidylglycerophosphatase and protein-tyrosine phosphatase 1 (PTPMT1, Q8WUK0); Cardiolipin synthase (CRLS1, Q9UJA2); Glycerol-3-phosphate acyltransferase

## Genes in the diagram
GPAM

## Metabolites
CDP-DG(22:5(7Z,10Z,13Z,16Z,19Z)/18:0); Coenzyme A; Cytidine monophosphate; Cytidine triphosphate; Dihydroxyacetone phosphate; Eicosadienoyl-CoA; Glycerol 3-phosphate; Hydrogen Ion; LysoPA(16:0/0:0); NAD; NADH; PA(16:0/20:2(11Z,14Z)); PG(16:0/16:0); Phosphate; Pyrophosphate; Water

## References
PMID 16678169, PMID 21173190, PMID 22409430, PMID 18238778, PMID 24549054, PMID 7772607, PMID 14702039, PMID 17974005